A KEGG organism pathway
Organism: Kitasatospora sp. CMC57 (Prokaryotes > Bacteria > Actinomycetota > Kitasatospora)
The steps and any description are KEGG's general ones. This genome's genes are matched to them by orthology.
Only part of this genome's gene assignments is listed here.

[Reactions]
Nitrite => Ammonia. Ammonia + 3 NAD+ + 2 H2O <=> Nitrite + 3 NADH + 3 H+ (R00787, EC 1.7.1.15). Catalysed by nitrite reductase (NADH) small subunit: nirD (KCMC57_up45130).
Ammonia => L-Glutamine. ATP + L-Glutamate + Ammonia <=> ADP + Orthophosphate + L-Glutamine (R00253, EC 6.3.1.2). Catalysed by glutamine synthetase: glnA_2 (KCMC57_up47830).
L-Glutamate <=> Ammonia. L-Glutamate + NADP+ + H2O <=> 2-Oxoglutarate + Ammonia + NADPH + H+ (R00248, EC 1.4.1.13). Catalysed by glutamate synthase (NADPH) large chain: gltB (KCMC57_up49750).
L-Glutamine => L-Glutamate. 2 L-Glutamate + NADP+ <=> L-Glutamine + 2-Oxoglutarate + NADPH + H+ (R00114, EC 1.4.1.13). Catalysed by glutamate synthase (NADPH) large chain: gltB.

This pathway is Nitrogen metabolism - Kitasatospora sp. CMC57.
KEGG pathway kic00910
Class: Metabolism > Energy metabolism
